One subsystem of bin71.mdl (vicru93/Community-scale-metabolic-modelling-in-AD), a genome-scale metabolic model of an organism or community that the file does not name: 14 reactions and 20 genes.
The model file names no subsystems; reactions are grouped by the subsystem or pathway that their identifiers have in BiGG, VMH, KEGG or MetaCyc, so a group may be only a fragment of its pathway.

1. (R)-2,3-Dihydroxy-3-methylpentanoate:NADP+ oxidoreductase (isomerizing), EC 1.1.1.86
   NADP + 2,3-Dihydroxy-3-methylvalerate <=> NADPH + H+ + (R)-3-Hydroxy-3-methyl-2-oxopentanoate  (cytosol)
   Genes: bin71_SPAdes_re-assembly_contigs.fa_assembly.RAST.CDS.165 or (bin71_SPAdes_re-assembly_contigs.fa_assembly.RAST.CDS.165_mRNA and bin71_SPAdes_re-assembly_contigs.fa_assembly.RAST.CDS.165)

2. (S)-2-Aceto-2-hydroxybutanoate:NADP+ oxidoreductase (isomerizing), EC 1.1.1.86, 5.4.99.3
   2-Aceto-2-hydroxybutanoate <=> (R)-3-Hydroxy-3-methyl-2-oxopentanoate  (cytosol)
   Genes: bin71_SPAdes_re-assembly_contigs.fa_assembly.RAST.CDS.165 or (bin71_SPAdes_re-assembly_contigs.fa_assembly.RAST.CDS.165_mRNA and bin71_SPAdes_re-assembly_contigs.fa_assembly.RAST.CDS.165)

3. 3-Isopropylmalate hydro-lyase, EC 4.2.1.33
   3-Isopropylmalate <=> H2O + 2-Isopropylmaleate  (cytosol)
   Genes: bin71_SPAdes_re-assembly_contigs.fa_assembly.RAST.CDS.170 and bin71_SPAdes_re-assembly_contigs.fa_assembly.RAST.CDS.170_mRNA and bin71_SPAdes_re-assembly_contigs.fa_assembly.RAST.CDS.169_mRNA and bin71_SPAdes_re-assembly_contigs.fa_assembly.RAST.CDS.169

4. 2-Isopropylmalate hydro-lyase, EC 4.2.1.33
   2-Isopropylmalate <=> H2O + 2-Isopropylmaleate  (cytosol)
   Genes: (bin71_SPAdes_re-assembly_contigs.fa_assembly.RAST.CDS.170 and bin71_SPAdes_re-assembly_contigs.fa_assembly.RAST.CDS.170_mRNA) or (bin71_SPAdes_re-assembly_contigs.fa_assembly.RAST.CDS.169_mRNA and bin71_SPAdes_re-assembly_contigs.fa_assembly.RAST.CDS.169)

5. 3-Isopropylmalate:NAD+ oxidoreductase, EC 1.1.1.85
   NAD + 3-Isopropylmalate <=> NADH + H+ + 2-isopropyl-3-oxosuccinate  (cytosol)
   Genes: bin71_SPAdes_re-assembly_contigs.fa_assembly.RAST.CDS.171_mRNA and bin71_SPAdes_re-assembly_contigs.fa_assembly.RAST.CDS.171

6. 2-Oxo-4-methyl-3-carboxypentanoate decarboxylation
   H+ + 2-isopropyl-3-oxosuccinate => CO2 + 4MOP  (cytosol)

7. (R)-2,3-Dihydroxy-3-methylpentanoate hydro-lyase, EC 4.2.1.9
   2,3-Dihydroxy-3-methylvalerate => H2O + 3MOP  (cytosol)
   Genes: bin71_SPAdes_re-assembly_contigs.fa_assembly.RAST.CDS.166_mRNA and bin71_SPAdes_re-assembly_contigs.fa_assembly.RAST.CDS.166

8. (2R,3S)-3-methylmalate:NAD+ oxidoreductase, EC 1.1.1.85
   NADH + CO2 + 2-Oxobutyrate <=> NAD + D-erythro-3-Methylmalate  (cytosol)
   Genes: bin71_SPAdes_re-assembly_contigs.fa_assembly.RAST.CDS.171_mRNA and bin71_SPAdes_re-assembly_contigs.fa_assembly.RAST.CDS.171

9. (R)-2,3-Dihydroxy-3-methylbutanoate:NADP+ oxidoreductase (isomerizing), EC 1.1.1.86
   NADP + 2,3-Dihydroxy-isovalerate <=> NADPH + H+ + 2-Oxo-3-hydroxyisovalerate  (cytosol)
   Genes: bin71_SPAdes_re-assembly_contigs.fa_assembly.RAST.CDS.165 or (bin71_SPAdes_re-assembly_contigs.fa_assembly.RAST.CDS.165_mRNA and bin71_SPAdes_re-assembly_contigs.fa_assembly.RAST.CDS.165)

10. rxn05109, EC 2.3.1.182
   H2O + Pyruvate + Acetyl-CoA => CoA + H+ + D-Citramalate  (cytosol)
   Genes: bin71_SPAdes_re-assembly_contigs.fa_assembly.RAST.CDS.168 and bin71_SPAdes_re-assembly_contigs.fa_assembly.RAST.CDS.168_mRNA

11. pyruvate:2-oxobutanoate acetaldehydetransferase (decarboxylating), EC 2.2.1.6
   Pyruvate + H+ + 2-Oxobutyrate => CO2 + 2-Aceto-2-hydroxybutanoate  (cytosol)
   Genes: bin71_SPAdes_re-assembly_contigs.fa_assembly.RAST.CDS.164_mRNA and bin71_SPAdes_re-assembly_contigs.fa_assembly.RAST.CDS.164 and bin71_SPAdes_re-assembly_contigs.fa_assembly.RAST.CDS.163_mRNA and bin71_SPAdes_re-assembly_contigs.fa_assembly.RAST.CDS.163 and bin71_SPAdes_re-assembly_contigs.fa_assembly.RAST.CDS.1244 and bin71_SPAdes_re-assembly_contigs.fa_assembly.RAST.CDS.1244_mRNA

12. pyruvate:pyruvate acetaldehydetransferase (decarboxylating), EC 4.1.3.18, 2.2.1.6
   2 Pyruvate + H+ => CO2 + (2S)-2-hydroxy-2-methyl-3-oxobutanoate  (cytosol)
   Genes: bin71_SPAdes_re-assembly_contigs.fa_assembly.RAST.CDS.164_mRNA and bin71_SPAdes_re-assembly_contigs.fa_assembly.RAST.CDS.164 and bin71_SPAdes_re-assembly_contigs.fa_assembly.RAST.CDS.163_mRNA and bin71_SPAdes_re-assembly_contigs.fa_assembly.RAST.CDS.163 and bin71_SPAdes_re-assembly_contigs.fa_assembly.RAST.CDS.1244 and bin71_SPAdes_re-assembly_contigs.fa_assembly.RAST.CDS.1244_mRNA

13. (R)-2,3-Dihydroxy-3-methylbutanoate hydro-lyase, EC 4.2.1.9
   (2R)-2,3-dihydroxy-3-methylbutanoate => H2O + 3-Methyl-2-oxobutanoate  (cytosol)
   Genes: bin71_SPAdes_re-assembly_contigs.fa_assembly.RAST.CDS.166_mRNA and bin71_SPAdes_re-assembly_contigs.fa_assembly.RAST.CDS.166

14. acetyl-CoA:3-methyl-2-oxobutanoate C-acetyltransferase (thioester-hydrolysing, carboxymethyl-forming), EC 2.3.3.13, 4.1.3.12
   H2O + Acetyl-CoA + 3-Methyl-2-oxobutanoate => CoA + H+ + 2-Isopropylmalate  (cytosol)
   Genes: bin71_SPAdes_re-assembly_contigs.fa_assembly.RAST.CDS.167 and bin71_SPAdes_re-assembly_contigs.fa_assembly.RAST.CDS.167_mRNA

Genes: bin71_SPAdes_re-assembly_contigs.fa_assembly.RAST.CDS.167, bin71_SPAdes_re-assembly_contigs.fa_assembly.RAST.CDS.167_mRNA, bin71_SPAdes_re-assembly_contigs.fa_assembly.RAST.CDS.165, bin71_SPAdes_re-assembly_contigs.fa_assembly.RAST.CDS.165_mRNA, bin71_SPAdes_re-assembly_contigs.fa_assembly.RAST.CDS.170, bin71_SPAdes_re-assembly_contigs.fa_assembly.RAST.CDS.170_mRNA, bin71_SPAdes_re-assembly_contigs.fa_assembly.RAST.CDS.169_mRNA, bin71_SPAdes_re-assembly_contigs.fa_assembly.RAST.CDS.169, bin71_SPAdes_re-assembly_contigs.fa_assembly.RAST.CDS.171_mRNA, bin71_SPAdes_re-assembly_contigs.fa_assembly.RAST.CDS.171, bin71_SPAdes_re-assembly_contigs.fa_assembly.RAST.CDS.166_mRNA, bin71_SPAdes_re-assembly_contigs.fa_assembly.RAST.CDS.166, bin71_SPAdes_re-assembly_contigs.fa_assembly.RAST.CDS.168, bin71_SPAdes_re-assembly_contigs.fa_assembly.RAST.CDS.168_mRNA, bin71_SPAdes_re-assembly_contigs.fa_assembly.RAST.CDS.164_mRNA, bin71_SPAdes_re-assembly_contigs.fa_assembly.RAST.CDS.164, bin71_SPAdes_re-assembly_contigs.fa_assembly.RAST.CDS.163_mRNA, bin71_SPAdes_re-assembly_contigs.fa_assembly.RAST.CDS.163, bin71_SPAdes_re-assembly_contigs.fa_assembly.RAST.CDS.1244, bin71_SPAdes_re-assembly_contigs.fa_assembly.RAST.CDS.1244_mRNA

Subsystem: Valine, leucine and isoleucine biosynthesis